Pyrimidine metabolism - Yersinia pestis Pestoides F (biovar Antiqua)
KEGG pathway ypp00240
Organism: Yersinia pestis Pestoides F (biovar Antiqua) (Prokaryotes > Bacteria > Enterobacteria > Yersinia)
Genes are placed on KEGG's reference pathway by orthology. The organism may not use every step.
Class: Metabolism > Nucleotide metabolism

De novo pyrimidine biosynthesis, glutamine (+ PRPP) => UMP (module M00051, complete in this genome)
Step 1: L-Glutamine => Carbamoyl phosphate. 2 ATP + L-Glutamine + HCO3- + H2O <=> 2 ADP + Orthophosphate + L-Glutamate + Carbamoyl phosphate (R00575, EC 6.3.5.5). Catalysed by carbamoyl-phosphate synthase large subunit: YPDSF_3151; carbamoyl-phosphate synthase small subunit: YPDSF_3152.
Step 2: Carbamoyl phosphate => N-Carbamoyl-L-aspartate. Carbamoyl phosphate + L-Aspartate <=> Orthophosphate + N-Carbamoyl-L-aspartate (R01397, EC 2.1.3.2). Catalysed by aspartate carbamoyltransferase catalytic subunit: YPDSF_0309; aspartate carbamoyltransferase regulatory subunit: YPDSF_0308.
Step 3: N-Carbamoyl-L-aspartate <=> (S)-Dihydroorotate. (S)-Dihydroorotate + H2O <=> N-Carbamoyl-L-aspartate (R01993, EC 3.5.2.3). Catalysed by dihydroorotase: YPDSF_1859.
Step 4: (S)-Dihydroorotate <=> Orotate. (S)-Dihydroorotate + Quinone <=> Orotate + Hydroquinone (R01868, EC 1.3.5.2). Catalysed by dihydroorotate dehydrogenase: YPDSF_2280.
Step 5: Orotate + 5-Phospho-alpha-D-ribose 1-diphosphate <=> Orotidine 5'-phosphate. Orotidine 5'-phosphate + Diphosphate <=> Orotate + 5-Phospho-alpha-D-ribose 1-diphosphate (R01870, EC 2.4.2.10). Catalysed by orotate phosphoribosyltransferase: YPDSF_3860.
Step 6: Orotidine 5'-phosphate => UMP. Orotidine 5'-phosphate <=> UMP + CO2 (R00965, EC 4.1.1.23). Catalysed by orotidine-5'-phosphate decarboxylase: YPDSF_0907.

Pyrimidine deoxyribonucleotide biosynthesis, UDP => dTTP (module M00938, complete in this genome)
Step 1: UDP => dUDP. dUDP + Thioredoxin disulfide + H2O <=> Thioredoxin + UDP (R02018, EC 1.17.4.1). Catalysed by ribonucleoside-diphosphate reductase alpha chain: YPDSF_1623, YPDSF_2479, YPDSF_4071; ribonucleoside-diphosphate reductase beta chain: YPDSF_1624, YPDSF_2480, YPDSF_4070.
Step 2: dUDP <=> dUTP. ATP + dUDP <=> ADP + dUTP (R02331, EC 2.7.4.6). Catalysed by nucleoside-diphosphate kinase: YPDSF_2228.
Step 3: dUTP => dUMP. dUTP + H2O <=> dUMP + Diphosphate (R02100, EC 3.6.1.23). Catalysed by dUTP diphosphatase: YPDSF_3858.
Step 4: dUMP => dTMP. dUMP + 5,10-Methylenetetrahydrofolate <=> Dihydrofolate + dTMP (R02101, EC 2.1.1.45). Catalysed by thymidylate synthase: YPDSF_1702.
Step 5: dTMP => dTDP. ATP + dTMP <=> ADP + dTDP (R02094, EC 2.7.4.9). Catalysed by dTMP kinase: YPDSF_1842.
Step 6: dTDP <=> dTTP. ATP + dTDP <=> ADP + dTTP (R02093, EC 2.7.4.6). Catalysed by nucleoside-diphosphate kinase: YPDSF_2228.

Pyrimidine ribonucleotide biosynthesis, UMP => UDP/UTP,CDP/CTP (module M00052, complete in this genome)
Step 1: UMP <=> UDP. ATP + UMP <=> ADP + UDP (R00158, EC 2.7.4.22). Catalysed by uridylate kinase: YPDSF_1666.
Step 2: UDP <=> UTP. ATP + UDP <=> ADP + UTP (R00156, EC 2.7.4.6). Catalysed by nucleoside-diphosphate kinase: YPDSF_2228.
Step 3: UTP => CTP. ATP + UTP + Ammonia <=> ADP + Orthophosphate + CTP (R00571, EC 6.3.4.2). Catalysed by CTP synthase: YPDSF_2982. Alternatively: ATP + UTP + L-Glutamine + H2O <=> ADP + Orthophosphate + CTP + L-Glutamate (R00573, EC 6.3.4.2). Catalysed by CTP synthase: YPDSF_2982.
Step 4: CTP <=> CDP. ATP + CDP <=> ADP + CTP (R00570, EC 2.7.4.6). Catalysed by nucleoside-diphosphate kinase: YPDSF_2228.

Deoxyribonucleotide biosynthesis, ADP/GDP/CDP/UDP => dATP/dGTP/dCTP/dUTP (module M00053, complete in this genome)
Step 1: ADP => dADP. dADP + Thioredoxin disulfide + H2O <=> Thioredoxin + ADP (R02017, EC 1.17.4.1). Catalysed by ribonucleoside-diphosphate reductase alpha chain: YPDSF_1623, YPDSF_2479, YPDSF_4071; ribonucleoside-diphosphate reductase beta chain: YPDSF_1624, YPDSF_2480, YPDSF_4070.
Step 2: dADP => dATP. ATP + dADP <=> ADP + dATP (R01137, EC 2.7.4.6). Catalysed by nucleoside-diphosphate kinase: YPDSF_2228.
Step 3: New starting compound: GDP => dGDP. dGDP + Thioredoxin disulfide + H2O <=> GDP + Thioredoxin (R02019, EC 1.17.4.1). Catalysed by ribonucleoside-diphosphate reductase alpha chain: YPDSF_1623, YPDSF_2479, YPDSF_4071; ribonucleoside-diphosphate reductase beta chain: YPDSF_1624, YPDSF_2480, YPDSF_4070.
Step 4: dGDP => dGTP. ATP + dGDP <=> ADP + dGTP (R01857, EC 2.7.4.6). Catalysed by nucleoside-diphosphate kinase: YPDSF_2228.
Step 5: New starting compound: CDP => dCDP. dCDP + Thioredoxin disulfide + H2O <=> Thioredoxin + CDP (R02024, EC 1.17.4.1). Catalysed by ribonucleoside-diphosphate reductase alpha chain: YPDSF_1623, YPDSF_2479, YPDSF_4071; ribonucleoside-diphosphate reductase beta chain: YPDSF_1624, YPDSF_2480, YPDSF_4070.
Step 6: dCDP <=> dCTP. ATP + dCDP <=> ADP + dCTP (R02326, EC 2.7.4.6). Catalysed by nucleoside-diphosphate kinase: YPDSF_2228.
Step 7: New starting compound: UDP => dUDP. Reaction R02018 (YPDSF_1623, YPDSF_2479, YPDSF_4071, YPDSF_1624, YPDSF_2480, YPDSF_4070), as in step 1 of module M00938.
Step 8: dUDP <=> dUTP. Reaction R02331 (YPDSF_2228), as in step 2 of module M00938.

Further reactions
* Uracil => UMP. UMP + Diphosphate <=> Uracil + 5-Phospho-alpha-D-ribose 1-diphosphate (R00966, EC 2.4.2.9). Catalysed by uracil phosphoribosyltransferase: YPDSF_2177.
* UMP => Uridine. UMP + H2O <=> Uridine + Orthophosphate (R00963, EC 3.1.3.5, 3.1.3.-). Catalysed by 5'-nucleotidase: YPDSF_2629; 5'/3'-nucleotidase: YPDSF_3002; pyrimidine 5'-nucleotidase: YPDSF_0847; 5'-nucleotidase / UDP-sugar diphosphatase: YPDSF_2729, YPDSF_2730.
* Uridine => UMP. ATP + Uridine <=> ADP + UMP (R00964, EC 2.7.1.48). Catalysed by uridine kinase: YPDSF_1452.
* UMP => Uracil. UMP + H2O <=> Uracil + D-Ribose 5-phosphate (R12955, EC 3.2.2.10). Catalysed by pyrimidine/purine-5'-nucleotide nucleosidase: YPDSF_1680.
* Uridine => UMP. UTP + Uridine <=> UDP + UMP (R00967). Catalysed by uridine kinase: YPDSF_1452.
* Uridine => UMP. GTP + Uridine <=> GDP + UMP (R00968, EC 2.7.1.48). Catalysed by uridine kinase: YPDSF_1452.
* Uridine => UMP. ITP + Uridine <=> IDP + UMP (R00970). Catalysed by uridine kinase: YPDSF_1452.
* Uridine <=> Uracil. Uridine + Orthophosphate <=> Uracil + alpha-D-Ribose 1-phosphate (R01876, EC 2.4.2.2, 2.4.2.3). Catalysed by uridine phosphorylase: YPDSF_3403; purine/pyrimidine-nucleoside phosphorylase: YPDSF_2843.
* Uridine => UMP. dGTP + Uridine <=> dGDP + UMP (R01880). Catalysed by uridine kinase: YPDSF_1452.
* Uridine => UMP. dTTP + Uridine <=> dTDP + UMP (R02097). Catalysed by uridine kinase: YPDSF_1452.
* Uridine => UMP. dCTP + Uridine <=> dCDP + UMP (R02327). Catalysed by uridine kinase: YPDSF_1452.
* Uridine => UMP. dUTP + Uridine <=> dUDP + UMP (R02332). Catalysed by uridine kinase: YPDSF_1452.
* dUMP => dUDP. ATP + dUMP <=> ADP + dUDP (R02098, EC 2.7.4.9). Catalysed by dTMP kinase: YPDSF_1842.
* dUMP => Deoxyuridine. dUMP + H2O <=> Deoxyuridine + Orthophosphate (R02102, EC 3.1.3.5, 3.1.3.89, 3.1.3.-). Catalysed by 5'-nucleotidase: YPDSF_2629; 5'/3'-nucleotidase: YPDSF_3002; 5'-deoxynucleotidase: YPDSF_1968; pyrimidine 5'-nucleotidase: YPDSF_0847; 5'-nucleotidase / UDP-sugar diphosphatase: YPDSF_2729, YPDSF_2730.
* Deoxyuridine => dUMP. ATP + Deoxyuridine <=> ADP + dUMP (R02099, EC 2.7.1.21). Catalysed by thymidine kinase: YPDSF_0957.
* Deoxyuridine <=> Uracil. Deoxyuridine + Orthophosphate <=> Uracil + 2-Deoxy-D-ribose 1-phosphate (R02484, EC 2.4.2.3, 2.4.2.4). Catalysed by uridine phosphorylase: YPDSF_3403; thymidine phosphorylase: YPDSF_3196.
* dTMP => Thymidine. dTMP + H2O <=> Thymidine + Orthophosphate (R01569, EC 3.1.3.5, 3.1.3.89, 3.1.3.-). Catalysed by 5'-nucleotidase: YPDSF_2629; 5'/3'-nucleotidase: YPDSF_3002; 5'-deoxynucleotidase: YPDSF_1968; pyrimidine 5'-nucleotidase: YPDSF_0847; 5'-nucleotidase / UDP-sugar diphosphatase: YPDSF_2729, YPDSF_2730.
* Thymidine => dTMP. ATP + Thymidine <=> ADP + dTMP (R01567, EC 2.7.1.21). Catalysed by thymidine kinase: YPDSF_0957.
* dTMP => Thymine. dTMP + H2O <=> Thymine + 2-Deoxy-D-ribose 1-phosphate (R12956, EC 3.2.2.10). Catalysed by pyrimidine/purine-5'-nucleotide nucleosidase: YPDSF_1680.
* Thymidine <=> Thymine + 2-Deoxy-D-ribose 1-phosphate. Thymidine + Orthophosphate <=> Thymine + 2-Deoxy-D-ribose 1-phosphate (R01570, EC 2.4.2.2, 2.4.2.4). Catalysed by thymidine phosphorylase: YPDSF_3196; purine/pyrimidine-nucleoside phosphorylase: YPDSF_2843.
* dTTP => dTMP. dTTP + H2O <=> dTMP + Diphosphate (R11323, EC 3.6.1.9, 3.6.1.-). Catalysed by nucleoside triphosphate diphosphatase: YPDSF_2981; nucleoside triphosphate pyrophosphatase: YPDSF_0275.
* UTP => UMP. UTP + H2O <=> UMP + Diphosphate (R00662, EC 3.6.1.9, 3.6.1.-). Catalysed by nucleoside triphosphate diphosphatase: YPDSF_2981; nucleoside triphosphate pyrophosphatase: YPDSF_0275; UTP pyrophosphatase: YPDSF_0373.
* UTP => dUTP. UTP + Formate <=> dUTP + CO2 + H2O (R11635, EC 1.1.98.6). Catalysed by ribonucleoside-triphosphate reductase (formate): YPDSF_3264.
* CTP => CMP. CTP + H2O <=> CMP + Diphosphate (R00515, EC 3.6.1.65, 3.6.1.9, 3.6.1.-). Catalysed by nucleoside triphosphate diphosphatase: YPDSF_2981; nucleoside triphosphate pyrophosphatase: YPDSF_0275; (d)CTP diphosphatase: YPDSF_0967.
* CMP => Cytosine. CMP + H2O <=> Cytosine + D-Ribose 5-phosphate (R00510, EC 3.2.2.10). Catalysed by pyrimidine/purine-5'-nucleotide nucleosidase: YPDSF_1680.
* Cytosine => Uracil. Cytosine + H2O <=> Uracil + Ammonia (R00974, EC 3.5.4.1). Catalysed by cytosine/creatinine deaminase: YPDSF_0089.
* Cytosine <=> Cytidine. Cytidine + Orthophosphate <=> Cytosine + alpha-D-Ribose 1-phosphate (R02296, EC 2.4.2.2). Catalysed by purine/pyrimidine-nucleoside phosphorylase: YPDSF_2843.
* Cytidine => CMP. ATP + Cytidine <=> ADP + CMP (R00513, EC 2.7.1.48). Catalysed by uridine kinase: YPDSF_1452.
* CMP => Cytidine. CMP + H2O <=> Cytidine + Orthophosphate (R00511, EC 3.1.3.5, 3.1.3.-). Catalysed by 5'-nucleotidase: YPDSF_2629; 5'/3'-nucleotidase: YPDSF_3002; pyrimidine 5'-nucleotidase: YPDSF_0847; 5'-nucleotidase / UDP-sugar diphosphatase: YPDSF_2729, YPDSF_2730.
* Cytidine => CMP. UTP + Cytidine <=> UDP + CMP (R00516). Catalysed by uridine kinase: YPDSF_1452.
* CMP <=> CDP. ATP + CMP <=> ADP + CDP (R00512, EC 2.7.4.25). Catalysed by CMP/dCMP kinase: YPDSF_2304.
* dCTP => dCMP. dCTP + H2O <=> dCMP + Diphosphate (R01668, EC 3.6.1.65). Catalysed by (d)CTP diphosphatase: YPDSF_0967.
* dCMP => Deoxycytidine. dCMP + H2O <=> Deoxycytidine + Orthophosphate (R01664, EC 3.1.3.5, 3.1.3.89, 3.1.3.-). Catalysed by 5'-nucleotidase: YPDSF_2629; 5'/3'-nucleotidase: YPDSF_3002; 5'-deoxynucleotidase: YPDSF_1968; pyrimidine 5'-nucleotidase: YPDSF_0847; 5'-nucleotidase / UDP-sugar diphosphatase: YPDSF_2729, YPDSF_2730.
* dCMP <=> dCDP. ATP + dCMP <=> ADP + dCDP (R01665, EC 2.7.4.25). Catalysed by CMP/dCMP kinase: YPDSF_2304.
* 2'-Deoxy-5-hydroxymethylcytidine-5'-diphosphate => 2'-Deoxy-5-hydroxymethylcytidine-5'-triphosphate. 2'-Deoxy-5-hydroxymethylcytidine-5'-diphosphate + ATP <=> 2'-Deoxy-5-hydroxymethylcytidine-5'-triphosphate + ADP (R00139, EC 2.7.4.6). Catalysed by nucleoside-diphosphate kinase: YPDSF_2228.
* Deoxycytidine => Deoxyuridine. Deoxycytidine + H2O <=> Deoxyuridine + Ammonia (R02485, EC 3.5.4.5). Catalysed by cytidine deaminase: YPDSF_1462.
* dCTP => dUTP. dCTP + H2O <=> dUTP + Ammonia (R02325, EC 3.5.4.13). Catalysed by dCTP deaminase: YPDSF_1451.
* Cytidine => CMP. GTP + Cytidine <=> GDP + CMP (R00517, EC 2.7.1.48). Catalysed by uridine kinase: YPDSF_1452.
* Cytidine => CMP. dATP + Cytidine <=> dADP + CMP (R01548). Catalysed by uridine kinase: YPDSF_1452.
* Cytidine => Uridine. Cytidine + H2O <=> Uridine + Ammonia (R01878, EC 3.5.4.5). Catalysed by cytidine deaminase: YPDSF_1462.
* Cytidine => CMP. dGTP + Cytidine <=> dGDP + CMP (R02091). Catalysed by uridine kinase: YPDSF_1452.
* Cytidine => CMP. dCTP + Cytidine <=> dCDP + CMP (R02371). Catalysed by uridine kinase: YPDSF_1452.
* Cytidine => CMP. dUTP + Cytidine <=> dUDP + CMP (R02372). Catalysed by uridine kinase: YPDSF_1452.
* CTP => dCTP. CTP + Formate <=> dCTP + CO2 + H2O (R11636, EC 1.1.98.6). Catalysed by ribonucleoside-triphosphate reductase (formate): YPDSF_3264.
* 5-Methylcytosine => Thymine. 5-Methylcytosine + H2O <=> Thymine + Ammonia (R01411, EC 3.5.4.1). Catalysed by cytosine/creatinine deaminase: YPDSF_0089.
* 2',3'-Cyclic UMP => 3'-UMP. 2',3'-Cyclic UMP + H2O <=> 3'-UMP (R03538, EC 3.1.4.16). Catalysed by 2',3'-cyclic-nucleotide 2'-phosphodiesterase / 3'-nucleotidase: YPDSF_3579.
* 3'-UMP => Uridine. 3'-UMP + H2O <=> Uridine + Orthophosphate (R01877, EC 3.1.3.6). Catalysed by 2',3'-cyclic-nucleotide 2'-phosphodiesterase / 3'-nucleotidase: YPDSF_3579; 5'/3'-nucleotidase: YPDSF_3002.
* 2',3'-Cyclic CMP => 3'-CMP. 2',3'-Cyclic CMP + H2O <=> 3'-CMP (R03929, EC 3.1.4.16). Catalysed by 2',3'-cyclic-nucleotide 2'-phosphodiesterase / 3'-nucleotidase: YPDSF_3579.
* 3'-CMP => Cytidine. 3'-CMP + H2O <=> Cytidine + Orthophosphate (R02370, EC 3.1.3.6). Catalysed by 2',3'-cyclic-nucleotide 2'-phosphodiesterase / 3'-nucleotidase: YPDSF_3579; 5'/3'-nucleotidase: YPDSF_3002.

Modules complete in this genome
* De novo pyrimidine biosynthesis, glutamine (+ PRPP) => UMP (M00051)
* Pyrimidine ribonucleotide biosynthesis, UMP => UDP/UTP,CDP/CTP (M00052)
* Deoxyribonucleotide biosynthesis, ADP/GDP/CDP/UDP => dATP/dGTP/dCTP/dUTP (M00053)
* Pyrimidine deoxyribonucleotide biosynthesis, UDP => dTTP (M00938)
